Nucleotide salvage pathway in Klebsiella pneumoniae ATCC 25955
Subsystem of AGORA2 Klebsiella pneumoniae ATCC 25955, a genome-scale metabolic model of Klebsiella pneumoniae ATCC 25955, version 2.01. It holds 4 reactions and 6 genes.
Reactions are grouped by the subsystem they have in other AGORA2 strains.

- Adenine + 5-Phospho-alpha-D-ribose 1-diphosphate -> AMP + Diphosphate in the cytoplasm. Adenine Phosphoribosyltransferase (EC 2.4.2.7, 2.4.2.8), encoded by K685_RS0120655 or WP_002892145.1. Rhea 16612; KEGG R00190; MetaNetX MNXR95482.
- Guanine + 5-Phospho-alpha-D-ribose 1-diphosphate -> GMP + Diphosphate in the cytoplasm. Guanine Phosphoribosyltransferase (EC 2.4.2.22, 2.4.2.7, 2.4.2.8), encoded by K685_RS0105615 or K685_RS0121710. Rhea 25427; KEGG R01229; MetaNetX MNXR100409.
- Hypoxanthine + 5-Phospho-alpha-D-ribose 1-diphosphate -> IMP + Diphosphate in the cytoplasm. Hypoxanthine Phosphoribosyltransferase (Hypoxanthine) (EC 2.4.2.8), encoded by K685_RS0105615. Rhea 17976; KEGG R01132; MetaNetX MNXR100752.
- 5-Phospho-alpha-D-ribose 1-diphosphate + uracil -> Diphosphate + UMP in the cytoplasm. uracil phosphoribosyltransferase (EC 2.4.2.9), encoded by (K685_RS0102580 or WP_002913827.1) and unknown gene. KEGG R00966; MetaNetX MNXR105142.

Genes: K685_RS0120655, WP_002892145.1, K685_RS0105615, K685_RS0121710, K685_RS0102580, WP_002913827.1